Amino acids and related molecules in an organism or community that the file does not name
Subsystem of 1018 (emmaatlls/git_repository_emma), a genome-scale metabolic model of an organism or community that the file does not name. It holds 11 reactions and 6 genes.
The model file names no subsystems; reactions are grouped by the subsystem or pathway that their identifiers have in BiGG, VMH, KEGG or MetaCyc, so a group may be only a fragment of its pathway.

reaction | equation | compartment | EC | gene rule | PMID
ARGN_1: Arginase | L-Arginine + H2O -> L Ornithine + Urea | cytosol | 3.5.3.1 | ALHEKM_07196 | -
DAAOP: D alanyl aminopeptidase | D-Alanyl-D-alanine + H2O -> 2 D-Alanine | extracellular space | 3.4.13.22 | ALHEKM_01797 | -
DHAD3: Dihydroxy acid dehydratase  2 3 dihydroxy 3 methylpentanoate | (R)-2,3-Dihydroxy-3-methylpentanoate -> R 2 Oxo 3 methylpentanoate + H2O | cytosol | - | ALHEKM_03066 | -
ILEDHr: Isoleucine dehydrogenase | H2O + L-Isoleucine + NAD+ <-> R 2 Oxo 3 methylpentanoate + H+ + NADH + Ammonium | cytosol | 1.4.1.20, 1.4.1.9 | ALHEKM_07116 | -
FGLU_1: Formimidoylglutamase | N-Formimidoyl-L-glutamate + H2O -> Formamide + L-Glutamate | cytosol | 3.5.3.8 | - | -
HSTPTr: Histidinol phosphate transaminase | L-Glutamate + 3-(Imidazol-4-yl)-2-oxopropyl phosphate <-> 2-Oxoglutarate + L-Histidinol phosphate | cytosol | 2.6.1.9 | ALHEKM_06004 | -
HIBD: 3 hydroxyisobutyrate dehydrogenase | 3-Hydroxy-2-methylpropanoate + NAD+ -> 2-Methyl-3-oxopropanoate + H+ + NADH | cytosol | - | ALHEKM_07185 | -
METSR_R1: L methionine R oxide reductase  trdrd | L methionine R oxide + Reduced thioredoxin -> H2O + L-Methionine + Oxidized thioredoxin | cytosol | - | - | -
METSR_S1: L methionine S oxide reductase  trdrd | L Methionine S oxide + Reduced thioredoxin -> H2O + L-Methionine + Oxidized thioredoxin | cytosol | 1.8.4.13, 1.8.4.14 | - | -
RHCYS: 5 deoxyribos 5 ylhomocysteinase | H2O + S-Ribosyl-L-homocysteine -> L-Homocysteine + D-Ribose | cytosol | 4.4.1.21 | - | -
SALADC2: Sulfinoalanine decarboxylase | L-Cysteate + H+ -> CO2 + Taurine | cytosol | 4.1.1.15, 4.1.1.29 | - | -